Tyrosine metabolism in an organism or community that the file does not name
Subsystem of Pseudomonas_E_qingdaonensis_S29_bc29__testmultiplegenomes.RAST.fbamodel (TheMEMOLab/SalmonMicrobialGenomeAtlas_SMGA), a genome-scale metabolic model of an organism or community that the file does not name. It holds 11 reactions and 11 genes.
The model file names no subsystems; reactions are grouped by the subsystem or pathway that their identifiers have in BiGG, VMH, KEGG or MetaCyc, so a group may be only a fragment of its pathway.

- 2,4-Dihydroxyhept-2-enedioate -> Pyruvate + 4-Oxobutanoate in the cytosol_0. rxn01203 (EC 4.1.2.-), encoded by Pseudomonas_E_qingdaonensis_S29_bc29__testmultiplegenomes.RAST.CDS.1932.
- O2 + Homogentisate -> H+ + 4-Maleylacetoacetate in the cytosol_0. Homogentisate:oxygen 1,2-oxidoreductase (decyclizing) (EC 1.13.11.5), encoded by Pseudomonas_E_qingdaonensis_S29_bc29__testmultiplegenomes.RAST.CDS.5928.
- O2 + Homoprotocatechuate -> H+ + 5-Carboxymethyl-2-hydroxymuconic semialdehyde in the cytosol_0. 3,4-Dihydroxyphenylacetate:oxygen 2,3-oxidoreductase (decyclizing) (EC 1.13.11.15), encoded by Pseudomonas_E_qingdaonensis_S29_bc29__testmultiplegenomes.RAST.CDS.1928.
- H2O + NAD + 5-Carboxymethyl-2-hydroxymuconic semialdehyde -> NADH + 2 H+ + 5-Carboxymethyl-2-hydroxymuconate in the cytosol_0. 5-carboxymethyl-2-hydroxymuconic-semialdehyde:NAD+ oxidoreductase (EC 1.1.1.312, 1.2.1.45, 1.2.1.60), encoded by Pseudomonas_E_qingdaonensis_S29_bc29__testmultiplegenomes.RAST.CDS.1927.
- 5-Carboxymethyl-2-hydroxymuconate <-> 5-Carboxy-2-oxohept-3-enedioate in the cytosol_0. 5 Carboxymethyl 2 hydroxymuconate delta2 delta4 2 oxo delta3 isomerase (EC 5.3.3.10), encoded by Pseudomonas_E_qingdaonensis_S29_bc29__testmultiplegenomes.RAST.CDS.1929.
- H+ + 5-Carboxy-2-oxohept-3-enedioate -> CO2 + 2-Hydroxyhepta-2,4-dienedioate in the cytosol_0. 5-Oxopent-3-ene-1,2,5-tricarboxylate carboxy-lyase (EC 4.1.1.68), encoded by Pseudomonas_E_qingdaonensis_S29_bc29__testmultiplegenomes.RAST.CDS.1926 or Pseudomonas_E_qingdaonensis_S29_bc29__testmultiplegenomes.RAST.CDS.1925.
- 2-Hydroxyhepta-2,4-dienedioate -> 2-Oxohept-3-enedioate in the cytosol_0. rxn02885 (EC 5.3.2.M1, 5.3.3.-), encoded by Pseudomonas_E_qingdaonensis_S29_bc29__testmultiplegenomes.RAST.CDS.1926.
- H+ + Fumarate + Acetoacetate <-> H2O + Fumarylacetoacetate in the cytosol_0. 4 fumarylacetoacetate fumarylhydrolase (EC 3.7.1.2), encoded by Pseudomonas_E_qingdaonensis_S29_bc29__testmultiplegenomes.RAST.CDS.5929.
- H+ + L-Tyrosine -> CO2 + Tyramine in the cytosol_0. L tyrosine carboxy lyase tyramine forming (EC 4.1.1.25, 4.1.1.28), encoded by Pseudomonas_E_qingdaonensis_S29_bc29__testmultiplegenomes.RAST.CDS.2359 or Pseudomonas_E_qingdaonensis_S29_bc29__testmultiplegenomes.RAST.CDS.2360.
- 2,4-Dihydroxyhept-2-enedioate -> H2O + 2-Oxohept-3-enedioate in the cytosol_0. rxn02883 (EC 4.2.1.-), encoded by Pseudomonas_E_qingdaonensis_S29_bc29__testmultiplegenomes.RAST.CDS.1931.
- H+ + L-Dopa -> CO2 + Dopamine in the cytosol_0. 3 4 Dihydroxy L phenylalanine carboxy lyase (EC 4.1.1.25, 4.1.1.28), encoded by Pseudomonas_E_qingdaonensis_S29_bc29__testmultiplegenomes.RAST.CDS.2360 or Pseudomonas_E_qingdaonensis_S29_bc29__testmultiplegenomes.RAST.CDS.2359.

Genes: Pseudomonas_E_qingdaonensis_S29_bc29__testmultiplegenomes.RAST.CDS.1926, Pseudomonas_E_qingdaonensis_S29_bc29__testmultiplegenomes.RAST.CDS.1932, Pseudomonas_E_qingdaonensis_S29_bc29__testmultiplegenomes.RAST.CDS.5928, Pseudomonas_E_qingdaonensis_S29_bc29__testmultiplegenomes.RAST.CDS.1929, Pseudomonas_E_qingdaonensis_S29_bc29__testmultiplegenomes.RAST.CDS.1928, Pseudomonas_E_qingdaonensis_S29_bc29__testmultiplegenomes.RAST.CDS.1927, Pseudomonas_E_qingdaonensis_S29_bc29__testmultiplegenomes.RAST.CDS.5929, Pseudomonas_E_qingdaonensis_S29_bc29__testmultiplegenomes.RAST.CDS.2359, Pseudomonas_E_qingdaonensis_S29_bc29__testmultiplegenomes.RAST.CDS.2360, Pseudomonas_E_qingdaonensis_S29_bc29__testmultiplegenomes.RAST.CDS.1931, Pseudomonas_E_qingdaonensis_S29_bc29__testmultiplegenomes.RAST.CDS.1925